AGORA2 Salmonella enterica subsp enterica serovar Agona str 40 E 08: Zeatin biosynthesis
Organism: Salmonella enterica subsp enterica serovar Agona str 40 E 08
3 reactions and 3 genes.

1. 2-Isopentenyl-diphosphate:ATP delta2-isopentenyltransferase
   ATP + Dimethylallyl diphosphate + H+ <=> Isopentenyladenosine-5-triphosphate + Diphosphate  (cytosol)
   Genes: WP_000764711.1 or SA40A_RS19400

2. O-Acetyl-L-serine acetate-lyase (adding N6-substituted adenine)
   O-Acetyl-L-serine + trans-Zeatin <=> Acetate + H+ + Lupinate  (cytosol)
   Genes: WP_001109234.1

3. 2-Isopentenyl-diphosphate:ADP delta2-isopentenyltransferase
   ADP + Dimethylallyl diphosphate + H+ <=> Isopnetenyladenosine-5-diphosphate + Diphosphate  (cytosol)
   Genes: SA40A_RS19400 or WP_000764711.1